AGORA2 Romboutsia nov ERR1022465: Heme synthesis
Organism: Romboutsia nov ERR1022465
5 reactions and 5 genes.

- Coproporphyrinogen III + 2 proton + O2 -> 2 Carbon dioxide + 2 Water + Protoporphyrinogen IX in the cytosol. Coproporphyrinogen Oxidase (O2 Required) (EC 1.3.3.3), encoded by ERR1022465.contigs.RAST.CDS.1688.
- L-Glutamate 1-semialdehyde <-> 5-Amino-4-oxopentanoate in the cytosol. glutamate-1-semialdehyde aminotransferase (EC 5.4.3.8), encoded by ERR1022465.contigs.RAST.CDS.144.
- 2 5-Amino-4-oxopentanoate -> 2 Water + proton + Porphobilinogen in the cytosol. Porphobilinogen Synthase (EC 4.2.1.24), encoded by ERR1022465.contigs.RAST.CDS.145.
- Water + 4 Porphobilinogen -> Hydroxymethylbilane + 4 Ammonium in the cytosol. Hydroxymethylbilane Synthase (EC 2.5.1.61, 4.3.1.8), encoded by ERR1022465.contigs.RAST.CDS.147.
- Hydroxymethylbilane -> Water + Uroporphyrinogen III in the cytosol. Uroporphyrinogen-Iii Synthase (EC 4.2.1.75), encoded by ERR1022465.contigs.RAST.CDS.146.